Transport reactions in Homo sapiens (part 16 of 23)
Subsystem of Generic genome-scale metabolic model of Homo sapiens (QuantitativeBiology/ai-hackathon-humangem), a genome-scale metabolic model of Homo sapiens. It holds 4018 reactions and 538 genes.

reaction | equation | compartment | EC | gene rule | PMID
MAR09728: transport of glycogen (cytosol to extracellular) | glycogen [cytosol] <-> glycogen [extracellular] | several | - | - | -
MAR09732: transport of glycophosphatidylinositol... (cytosol to endoplasmic reticulum) | glycophosphatidylinositol-(GPI)-anchored-protein-precursor [endoplasmic reticulum] <-> glycophosphatidylinositol-(GPI)-anchored-protein-precursor [cytosol] | several | - | - | -
MAR09731: transport of glycophosphatidylinositol... (cytosol to extracellular) | glycophosphatidylinositol-(GPI)-anchored-protein-precursor [cytosol] <-> glycophosphatidylinositol-(GPI)-anchored-protein-precursor [extracellular] | several | - | - | -
MAR09738: transport of (10Z)-heptadecenoic acid (cytosol to lysosome) | (10Z)-heptadecenoic acid [lysosome] -> (10Z)-heptadecenoic acid [cytosol] | several | - | - | -
MAR09739: transport of (11Z,14Z)-eicosadienoic acid (cytosol to lysosome) | (11Z,14Z)-eicosadienoic acid [lysosome] -> (11Z,14Z)-eicosadienoic acid [cytosol] | several | - | - | -
MAR09740: transport of (11Z,14Z,17Z)-eicosatrienoic acid (cytosol to lysosome) | (11Z,14Z,17Z)-eicosatrienoic acid [lysosome] -> (11Z,14Z,17Z)-eicosatrienoic acid [cytosol] | several | - | - | -
MAR09741: transport of (13Z)-eicosenoic acid (cytosol to lysosome) | (13Z)-eicosenoic acid [lysosome] -> (13Z)-eicosenoic acid [cytosol] | several | - | - | -
MAR09742: transport of (13Z)-octadecenoic acid (cytosol to lysosome) | (13Z)-octadecenoic acid [lysosome] -> (13Z)-octadecenoic acid [cytosol] | several | - | - | -
MAR09743: transport of (13Z,16Z)-docosadienoic acid (cytosol to lysosome) | (13Z,16Z)-docosadienoic acid [lysosome] -> (13Z,16Z)-docosadienoic acid [cytosol] | several | - | - | -
MAR09744: transport of (4Z,7Z,10Z,13Z,16Z)-DPA (cytosol to lysosome) | (4Z,7Z,10Z,13Z,16Z)-DPA [lysosome] -> (4Z,7Z,10Z,13Z,16Z)-DPA [cytosol] | several | - | - | -
MAR09745: transport of (6Z,9Z)-octadecadienoic acid (cytosol to lysosome) | (6Z,9Z)-octadecadienoic acid [lysosome] -> (6Z,9Z)-octadecadienoic acid [cytosol] | several | - | - | -
MAR09746: transport of (6Z,9Z,12Z,15Z,18Z)-TPA (cytosol to lysosome) | (6Z,9Z,12Z,15Z,18Z)-TPA [lysosome] -> (6Z,9Z,12Z,15Z,18Z)-TPA [cytosol] | several | - | - | -
MAR09747: transport of (6Z,9Z,12Z,15Z,18Z,21Z)-THA (cytosol to lysosome) | (6Z,9Z,12Z,15Z,18Z,21Z)-THA [lysosome] -> (6Z,9Z,12Z,15Z,18Z,21Z)-THA [cytosol] | several | - | - | -
MAR09748: transport of (7Z)-octadecenoic acid (cytosol to lysosome) | (7Z)-octadecenoic acid [lysosome] -> (7Z)-octadecenoic acid [cytosol] | several | - | - | -
MAR09749: transport of (7Z)-tetradecenoic acid (cytosol to lysosome) | (7Z)-tetradecenoic acid [lysosome] -> (7Z)-tetradecenoic acid [cytosol] | several | - | - | -
MAR09750: transport of (9E)-tetradecenoic acid (cytosol to lysosome) | (9E)-tetradecenoic acid [lysosome] -> (9E)-tetradecenoic acid [cytosol] | several | - | - | -
MAR09751: transport of (9Z,12Z,15Z,18Z)-TTA (cytosol to lysosome) | (9Z,12Z,15Z,18Z)-TTA [lysosome] -> (9Z,12Z,15Z,18Z)-TTA [cytosol] | several | - | - | -
MAR09752: transport of (9Z,12Z,15Z,18Z,21Z)-TPA (cytosol to lysosome) | (9Z,12Z,15Z,18Z,21Z)-TPA [lysosome] -> (9Z,12Z,15Z,18Z,21Z)-TPA [cytosol] | several | - | - | -
MAR09753: transport of 10,13,16,19-docosatetraenoic acid (cytosol to lysosome) | 10,13,16,19-docosatetraenoic acid [lysosome] -> 10,13,16,19-docosatetraenoic acid [cytosol] | several | - | - | -
MAR09754: transport of 10,13,16-docosatriynoic acid (cytosol to lysosome) | (10Z,13Z,16Z)-docosatrienoic acid [lysosome] -> (10Z,13Z,16Z)-docosatrienoic acid [cytosol] | several | - | - | -
MAR09755: transport of 12,15,18,21-tetracosatetraenoic acid (cytosol to lysosome) | 12,15,18,21-tetracosatetraenoic acid [lysosome] -> 12,15,18,21-tetracosatetraenoic acid [cytosol] | several | - | - | -
MAR09756: transport of 13,16,19-docosatrienoic acid (cytosol to lysosome) | 13,16,19-docosatrienoic acid [lysosome] -> 13,16,19-docosatrienoic acid [cytosol] | several | - | - | -
MAR09757: transport of 7-palmitoleic acid (cytosol to lysosome) | 7-palmitoleic acid [lysosome] -> 7-palmitoleic acid [cytosol] | several | - | - | -
MAR09758: transport of 8,11-eicosadienoic acid (cytosol to lysosome) | 8,11-eicosadienoic acid [lysosome] -> 8,11-eicosadienoic acid [cytosol] | several | - | - | -
MAR09759: transport of 9-eicosenoic acid (cytosol to lysosome) | 9-eicosenoic acid [lysosome] -> 9-eicosenoic acid [cytosol] | several | - | - | -
MAR09760: transport of 9-heptadecylenic acid (cytosol to lysosome) | 9-heptadecylenic acid [lysosome] -> 9-heptadecylenic acid [cytosol] | several | - | - | -
MAR09761: transport of adrenic acid (cytosol to lysosome) | adrenic acid [lysosome] -> adrenic acid [cytosol] | several | - | - | -
MAR09762: transport of arachidonate (cytosol to lysosome) | arachidonate [lysosome] -> arachidonate [cytosol] | several | - | - | -
MAR09763: transport of behenic acid (cytosol to lysosome) | behenic acid [lysosome] -> behenic acid [cytosol] | several | - | - | -
MAR00317: transport of behenic acid (cytosol to extracellular) | ATP [cytosol] + behenic acid [cytosol] + H2O [cytosol] -> ADP [cytosol] + behenic acid [extracellular] + H+ [cytosol] + Pi [cytosol] | several | - | - | -
MAR00312: transport of behenic acid (cytosol to extracellular) | behenic acid [extracellular] -> behenic acid [cytosol] | several | - | SLC27A6 or FABP3 or SLC27A1 or CD36 or SLC27A3 or FABP2 or FABP1 or FABP7 or FABP5 or SLC27A4 or FABP6 or FABP4 or FABP12 or FABP9 | -
MAR09764: transport of cerotic acid (cytosol to lysosome) | cerotic acid [lysosome] -> cerotic acid [cytosol] | several | - | - | -
MAR00343: transport of cerotic acid (cytosol to extracellular) | ATP [cytosol] + cerotic acid [cytosol] + H2O [cytosol] -> ADP [cytosol] + cerotic acid [extracellular] + H+ [cytosol] + Pi [cytosol] | several | - | ABCA1 | -
MAR00340: transport of cerotic acid (cytosol to extracellular) | cerotic acid [extracellular] -> cerotic acid [cytosol] | several | - | SLC27A6 or FABP3 or SLC27A1 or CD36 or SLC27A3 or FABP2 or FABP1 or FABP7 or FABP5 or SLC27A4 or FABP6 or FABP4 or FABP12 or FABP9 | -
MAR09765: transport of cis-cetoleic acid (cytosol to lysosome) | cis-cetoleic acid [lysosome] -> cis-cetoleic acid [cytosol] | several | - | - | -
MAR00325: transport of cis-cetoleic acid (cytosol to extracellular) | ATP [cytosol] + cis-cetoleic acid [cytosol] + H2O [cytosol] -> ADP [cytosol] + cis-cetoleic acid [extracellular] + H+ [cytosol] + Pi [cytosol] | several | - | ABCA1 | -
MAR00322: transport of cis-cetoleic acid (cytosol to extracellular) | cis-cetoleic acid [extracellular] -> cis-cetoleic acid [cytosol] | several | - | SLC27A6 or FABP3 or SLC27A1 or CD36 or SLC27A3 or FABP2 or FABP1 or FABP7 or FABP5 or SLC27A4 or FABP6 or FABP4 or FABP12 or FABP9 | -
MAR09766: transport of cis-erucic acid (cytosol to lysosome) | cis-erucic acid [lysosome] -> cis-erucic acid [cytosol] | several | - | - | -
MAR00321: transport of cis-erucic acid (cytosol to extracellular) | ATP [cytosol] + cis-erucic acid [cytosol] + H2O [cytosol] -> ADP [cytosol] + cis-erucic acid [extracellular] + H+ [cytosol] + Pi [cytosol] | several | - | - | -
MAR00318: transport of cis-erucic acid (cytosol to extracellular) | cis-erucic acid [extracellular] -> cis-erucic acid [cytosol] | several | - | SLC27A6 or FABP3 or SLC27A1 or CD36 or SLC27A3 or FABP2 or FABP1 or FABP7 or FABP5 or SLC27A4 or FABP6 or FABP4 or FABP12 or FABP9 | -
MAR09767: transport of cis-gondoic acid (cytosol to lysosome) | cis-gondoic acid [lysosome] -> cis-gondoic acid [cytosol] | several | - | - | -
MAR00295: transport of cis-gondoic acid (cytosol to extracellular) | ATP [cytosol] + cis-gondoic acid [cytosol] + H2O [cytosol] -> ADP [cytosol] + cis-gondoic acid [extracellular] + H+ [cytosol] + Pi [cytosol] | several | - | - | -
MAR00292: transport of cis-gondoic acid (cytosol to extracellular) | cis-gondoic acid [extracellular] -> cis-gondoic acid [cytosol] | several | - | SLC27A6 or FABP3 or SLC27A1 or CD36 or SLC27A3 or FABP2 or FABP1 or FABP7 or FABP5 or SLC27A4 or FABP6 or FABP4 or FABP12 or FABP9 | -
MAR11577: Transport of 11-Cis-Eicosenoate, Active | ATP [cytosol] + cis-gondoic acid [extracellular] + H2O [cytosol] -> ADP [cytosol] + cis-gondoic acid [cytosol] + H+ [cytosol] + Pi [cytosol] | several | - | SLC27A5 or SLC27A6 or SLC27A1 or SLC27A2 or SLC27A3 or SLC27A4 | 16868315, 17901542, 16357361, 17495600
MAR09768: transport of cis-vaccenic acid (cytosol to lysosome) | cis-vaccenic acid [lysosome] -> cis-vaccenic acid [cytosol] | several | - | - | -
MAR00261: transport of cis-vaccenic acid (cytosol to extracellular) | ATP [cytosol] + cis-vaccenic acid [cytosol] + H2O [cytosol] -> ADP [cytosol] + cis-vaccenic acid [extracellular] + H+ [cytosol] + Pi [cytosol] | several | - | ABCA1 | -
MAR00258: transport of cis-vaccenic acid (cytosol to extracellular) | cis-vaccenic acid [extracellular] -> cis-vaccenic acid [cytosol] | several | - | SLC27A6 or FABP3 or SLC27A1 or CD36 or SLC27A3 or FABP2 or FABP1 or FABP7 or FABP5 or SLC27A4 or FABP6 or FABP4 or FABP12 or FABP9 | -
MAR09769: transport of DHA (cytosol to lysosome) | DHA [lysosome] -> DHA [cytosol] | several | - | - | -
MAR00379: transport of DHA (cytosol to extracellular) | ATP [cytosol] + DHA [cytosol] + H2O [cytosol] -> ADP [cytosol] + DHA [extracellular] + H+ [cytosol] + Pi [cytosol] | several | - | ABCA1 | -
MAR00376: transport of DHA (cytosol to extracellular) | DHA [extracellular] -> DHA [cytosol] | several | - | SLC27A6 or FABP3 or SLC27A1 or CD36 or SLC27A3 or FABP2 or FABP1 or FABP7 or FABP5 or SLC27A4 or FABP6 or FABP4 or FABP12 or FABP9 | -
MAR08945: transport of DHA (cytosol to extracellular) | DHA [extracellular] + Na+ [extracellular] -> DHA [cytosol] + Na+ [cytosol] | several | 6.2.1.- | SLC27A6 or SLC27A1 or SLC27A3 or SLC27A4 | -
MAR09770: transport of dihomo-gamma-linolenate (cytosol to lysosome) | dihomo-gamma-linolenate [lysosome] -> dihomo-gamma-linolenate [cytosol] | several | - | - | -
MAR09771: transport of DPA (cytosol to lysosome) | DPA [lysosome] -> DPA [cytosol] | several | - | - | -
MAR00367: transport of DPA (cytosol to extracellular) | ATP [cytosol] + DPA [cytosol] + H2O [cytosol] -> ADP [cytosol] + DPA [extracellular] + H+ [cytosol] + Pi [cytosol] | several | - | ABCA1 | -
MAR00364: transport of DPA (cytosol to extracellular) | DPA [extracellular] -> DPA [cytosol] | several | - | SLC27A6 or FABP3 or SLC27A1 or CD36 or SLC27A3 or FABP2 or FABP1 or FABP7 or FABP5 or SLC27A4 or FABP6 or FABP4 or FABP12 or FABP9 | -
MAR09772: transport of eicosanoate (cytosol to lysosome) | eicosanoate [lysosome] -> eicosanoate [cytosol] | several | - | - | -
MAR00287: transport of eicosanoate (cytosol to extracellular) | ATP [cytosol] + eicosanoate [cytosol] + H2O [cytosol] -> ADP [cytosol] + eicosanoate [extracellular] + H+ [cytosol] + Pi [cytosol] | several | - | - | -
MAR00282: transport of eicosanoate (cytosol to extracellular) | eicosanoate [extracellular] -> eicosanoate [cytosol] | several | - | SLC27A6 or FABP3 or SLC27A1 or CD36 or SLC27A3 or FABP2 or FABP1 or FABP7 or FABP5 or SLC27A4 or FABP6 or FABP4 or FABP12 or FABP9 | -
MAR07807: Uptake of Arachidate | ATP [cytosol] + CoA [cytosol] + eicosanoate [extracellular] -> AMP [cytosol] + eicosanoyl-CoA [cytosol] + PPi [cytosol] | several | - | - | 10518211, 20086080, 12856180, 26635907
MAR00075: Fatty Acid Intracellular Transport | eicosanoyl-CoA [cytosol] <-> eicosanoyl-CoA [peroxisome] | several | - | - | -
MAR08942: transport of eicosanoate (cytosol to extracellular) | eicosanoate [extracellular] + Na+ [extracellular] -> eicosanoate [cytosol] + Na+ [cytosol] | several | 6.2.1.- | SLC27A6 or SLC27A1 or SLC27A3 or SLC27A4 | -
MAR09773: transport of elaidate (cytosol to lysosome) | elaidate [lysosome] -> elaidate [cytosol] | several | - | - | -
MAR00269: transport of elaidate (cytosol to extracellular) | ATP [cytosol] + elaidate [cytosol] + H2O [cytosol] -> ADP [cytosol] + elaidate [extracellular] + H+ [cytosol] + Pi [cytosol] | several | - | - | 16858612
MAR00266: transport of elaidate (cytosol to extracellular) | elaidate [extracellular] -> elaidate [cytosol] | several | - | SLC27A6 or FABP3 or SLC27A1 or CD36 or SLC27A3 or FABP2 or FABP1 or FABP7 or FABP5 or SLC27A4 or FABP6 or FABP4 or FABP12 or FABP9 | 12856180, 12883891, 11023036, 1554704, 18021224, 4553030, 793184, 8725559, 8781017, 12739169
MAR09774: transport of EPA (cytosol to lysosome) | EPA [lysosome] -> EPA [cytosol] | several | - | - | -
MAR00363: transport of EPA (cytosol to extracellular) | ATP [cytosol] + EPA [cytosol] + H2O [cytosol] -> ADP [cytosol] + EPA [extracellular] + H+ [cytosol] + Pi [cytosol] | several | - | ABCA1 | -
MAR00360: transport of EPA (cytosol to extracellular) | EPA [extracellular] -> EPA [cytosol] | several | - | SLC27A6 or FABP3 or SLC27A1 or CD36 or SLC27A3 or FABP2 or FABP1 or FABP7 or FABP5 or SLC27A4 or FABP6 or FABP4 or FABP12 or FABP9 | -
MAR02564: transport of EPA (cytosol to nucleus) | EPA [cytosol] <-> EPA [nucleus] | several | - | - | -
MAR02569: transport of EPA (cytosol to endoplasmic reticulum) | EPA [cytosol] <-> EPA [endoplasmic reticulum] | several | - | - | -
MAR02575: transport of EPA (cytosol to peroxisome) | EPA [cytosol] <-> EPA [peroxisome] | several | - | - | -
MAR02585: prostaglandin-endoperoxide synthase (EPA) | EPA + H+ + NADPH + O2 -> (18R)-HEPE + H2O + NADP+ | cytosol | 1.14.99.1 | PTGS2 or PTGS1 | -
MAR11792: Transport (ATP-Dependent) into Extracellular Space | (18R)-HEPE [cytosol] + ATP [cytosol] + H2O [cytosol] -> (18R)-HEPE [extracellular] + ADP [cytosol] + H+ [cytosol] + Pi [cytosol] | several | 7.6.2.2 | ABCC1 or ABCC4 | 18353444, 23945567
MAR09775: transport of gamma-linolenate (cytosol to lysosome) | gamma-linolenate [lysosome] -> gamma-linolenate [cytosol] | several | - | - | -
MAR09776: transport of heneicosanoic acid (cytosol to lysosome) | heneicosanoic acid [lysosome] -> heneicosanoic acid [cytosol] | several | - | - | -
MAR00311: transport of heneicosanoic acid (cytosol to extracellular) | ATP [cytosol] + H2O [cytosol] + heneicosanoic acid [cytosol] -> ADP [cytosol] + H+ [cytosol] + heneicosanoic acid [extracellular] + Pi [cytosol] | several | - | - | -
MAR00308: transport of heneicosanoic acid (cytosol to extracellular) | heneicosanoic acid [extracellular] -> heneicosanoic acid [cytosol] | several | - | SLC27A6 or FABP3 or SLC27A1 or CD36 or SLC27A3 or FABP2 or FABP1 or FABP7 or FABP5 or SLC27A4 or FABP6 or FABP4 or FABP12 or FABP9 | -
MAR09777: transport of lauric acid (cytosol to lysosome) | lauric acid [lysosome] -> lauric acid [cytosol] | several | - | - | -
MAR00190: transport of lauric acid (cytosol to extracellular) | ATP [cytosol] + H2O [cytosol] + lauric acid [cytosol] -> ADP [cytosol] + H+ [cytosol] + lauric acid [extracellular] + Pi [cytosol] | several | - | NAE1 or AP1G1 or CA5A | 16858612
MAR00187: transport of lauric acid (cytosol to extracellular) | lauric acid [extracellular] -> lauric acid [cytosol] | several | - | SLC27A6 or FABP3 or SLC27A1 or CD36 or SLC27A3 or FABP2 or FABP1 or FABP7 or FABP5 or SLC27A4 or FABP6 or FABP4 or FABP12 or FABP9 | 12856180, 12883891, 11023036, 1554704, 18021224, 4553030, 793184, 8725559, 8781017, 12739169
MAR09778: transport of lignocerate (cytosol to lysosome) | lignocerate [lysosome] -> lignocerate [cytosol] | several | - | - | -
MAR00335: transport of lignocerate (cytosol to extracellular) | ATP [cytosol] + H2O [cytosol] + lignocerate [cytosol] -> ADP [cytosol] + H+ [cytosol] + lignocerate [extracellular] + Pi [cytosol] | several | - | - | 16858612
MAR00330: transport of lignocerate (cytosol to extracellular) | lignocerate [extracellular] -> lignocerate [cytosol] | several | - | SLC27A6 or FABP3 or SLC27A1 or CD36 or SLC27A3 or FABP2 or FABP1 or FABP7 or FABP5 or SLC27A4 or FABP6 or FABP4 or FABP12 or FABP9 | 12856180, 12883891, 11023036, 1554704, 18021224, 4553030, 793184, 8725559, 8781017, 12739169
MAR08946: transport of lignocerate (cytosol to extracellular) | lignocerate [extracellular] + Na+ [extracellular] -> lignocerate [cytosol] + Na+ [cytosol] | several | 6.2.1.- | SLC27A6 or SLC27A3 or SLC27A4 | -
MAR09894: Lignocerate Transport by FATP | ATP [cytosol] + CoA [cytosol] + lignocerate [extracellular] -> AMP [cytosol] + PPi [cytosol] + tetracosanoyl-CoA [cytosol] | several | - | SLC27A1 or SLC27A2 | -
MAR03019: transport of tetracosanoyl-CoA (cytosol to peroxisome) | tetracosanoyl-CoA [cytosol] <-> tetracosanoyl-CoA [peroxisome] | several | - | ABCD1 | -
MAR06596: transport of lignocericyl-CoA from cytosol to peroxisome | ATP [cytosol] + H2O [cytosol] + tetracosanoyl-CoA [cytosol] -> ADP [cytosol] + H+ [cytosol] + Pi [cytosol] + tetracosanoyl-CoA [peroxisome] | several | - | ABCD1 and ABCD2 | 17039367, 11248239, 18854420
MAR09779: transport of linoleate (cytosol to lysosome) | linoleate [lysosome] -> linoleate [cytosol] | several | - | - | -
MAR00399: transport of linoleate (cytosol to extracellular) | ATP [cytosol] + H2O [cytosol] + linoleate [cytosol] -> ADP [cytosol] + H+ [cytosol] + linoleate [extracellular] + Pi [cytosol] | several | - | - | 16858612
MAR00396: transport of linoleate (cytosol to extracellular) | linoleate [extracellular] -> linoleate [cytosol] | several | - | SLC27A6 or FABP3 or SLC27A1 or CD36 or SLC27A3 or FABP2 or FABP1 or FABP7 or FABP5 or SLC27A4 or FABP6 or FABP4 or FABP12 or FABP9 | 12883891, 12856180, 11023036, 1554704, 18021224, 4553030, 793184, 8725559, 8781017, 12739169
MAR07152: Uptake of Linoleic Acid | ATP [cytosol] + CoA [cytosol] + linoleate [extracellular] -> AMP [cytosol] + linoleoyl-CoA [cytosol] + PPi [cytosol] | several | - | SLC27A4 | 10518211, 20086080, 12856180, 26635907
MAR02331: Transport Reaction | linoleoyl-CoA [cytosol] <-> linoleoyl-CoA [endoplasmic reticulum] | several | 2.3.1.15 | - | 17466261
MAR03013: transport of linoleoyl-CoA (cytosol to peroxisome) | ATP [cytosol] + H2O [cytosol] + linoleoyl-CoA [cytosol] -> ADP [cytosol] + H+ [cytosol] + linoleoyl-CoA [peroxisome] + Pi [cytosol] | several | - | IDH3G or PDZD4 or ABCD1 or PNCK or SRPK3 or BCAP31 | 18619829
MAR09780: transport of linolenate (cytosol to lysosome) | linolenate [lysosome] -> linolenate [cytosol] | several | - | - | -
MAR09781: transport of margaric acid (cytosol to lysosome) | margaric acid [lysosome] -> margaric acid [cytosol] | several | - | - | -
MAR00239: transport of margaric acid (cytosol to extracellular) | ATP [cytosol] + H2O [cytosol] + margaric acid [cytosol] -> ADP [cytosol] + H+ [cytosol] + margaric acid [extracellular] + Pi [cytosol] | several | - | - | -
MAR00236: transport of margaric acid (cytosol to extracellular) | margaric acid [extracellular] -> margaric acid [cytosol] | several | - | SLC27A6 or FABP3 or SLC27A1 or CD36 or SLC27A3 or FABP2 or FABP1 or FABP7 or FABP5 or SLC27A4 or FABP6 or FABP4 or FABP12 or FABP9 | -
MAR09782: transport of mead acid (cytosol to lysosome) | mead acid [lysosome] -> mead acid [cytosol] | several | - | - | -
MAR00307: transport of mead acid (cytosol to extracellular) | ATP [cytosol] + H2O [cytosol] + mead acid [cytosol] -> ADP [cytosol] + H+ [cytosol] + mead acid [extracellular] + Pi [cytosol] | several | - | - | -
MAR00304: transport of mead acid (cytosol to extracellular) | mead acid [extracellular] -> mead acid [cytosol] | several | - | SLC27A6 or FABP3 or SLC27A1 or CD36 or SLC27A3 or FABP2 or FABP1 or FABP7 or FABP5 or SLC27A4 or FABP6 or FABP4 or FABP12 or FABP9 | -
MAR09783: transport of myristic acid (cytosol to lysosome) | myristic acid [lysosome] -> myristic acid [cytosol] | several | - | - | -
MAR00198: transport of myristic acid (cytosol to extracellular) | ATP [cytosol] + H2O [cytosol] + myristic acid [cytosol] -> ADP [cytosol] + H+ [cytosol] + myristic acid [extracellular] + Pi [cytosol] | several | - | - | 16858612
MAR00195: transport of myristic acid (cytosol to extracellular) | myristic acid [extracellular] -> myristic acid [cytosol] | several | - | SLC27A6 or FABP3 or SLC27A1 or CD36 or SLC27A3 or FABP2 or FABP1 or FABP7 or FABP5 or SLC27A4 or FABP6 or FABP4 or FABP12 or FABP9 | 12856180, 12883891, 11023036, 1554704, 18021224, 4553030, 793184, 8725559, 8781017, 12739169
MAR08996: Uptake of Hexadecanoate | ATP [cytosol] + CoA [cytosol] + myristic acid [extracellular] -> AMP [cytosol] + myristoyl-CoA [cytosol] + PPi [cytosol] | several | - | - | 10518211, 20086080, 12856180, 26635907
MAR09784: transport of nervonic acid (cytosol to lysosome) | nervonic acid [lysosome] -> nervonic acid [cytosol] | several | - | - | -
MAR00339: transport of nervonic acid (cytosol to extracellular) | ATP [cytosol] + H2O [cytosol] + nervonic acid [cytosol] -> ADP [cytosol] + H+ [cytosol] + nervonic acid [extracellular] + Pi [cytosol] | several | - | - | -
MAR00336: transport of nervonic acid (cytosol to extracellular) | nervonic acid [extracellular] -> nervonic acid [cytosol] | several | - | SLC27A6 or FABP3 or SLC27A1 or CD36 or SLC27A3 or FABP2 or FABP1 or FABP7 or FABP5 or SLC27A4 or FABP6 or FABP4 or FABP12 or FABP9 | -
MAR08947: transport of nervonic acid (cytosol to extracellular) | Na+ [extracellular] + nervonic acid [extracellular] -> Na+ [cytosol] + nervonic acid [cytosol] | several | 6.2.1.- | SLC27A6 or SLC27A1 or SLC27A3 or SLC27A4 | -
MAR11581: Transport of 15-Tetracosenoate, Diffusion | ATP [cytosol] + H2O [cytosol] + nervonic acid [extracellular] -> ADP [cytosol] + H+ [cytosol] + nervonic acid [cytosol] + Pi [cytosol] | several | - | SLC27A5 or SLC27A6 or SLC27A1 or SLC27A2 or SLC27A3 or SLC27A4 | 16868315, 17901542, 16357361, 17495600
MAR09785: transport of nonadecylic acid (cytosol to lysosome) | nonadecylic acid [lysosome] -> nonadecylic acid [cytosol] | several | - | - | -
MAR00281: transport of nonadecylic acid (cytosol to extracellular) | ATP [cytosol] + H2O [cytosol] + nonadecylic acid [cytosol] -> ADP [cytosol] + H+ [cytosol] + nonadecylic acid [extracellular] + Pi [cytosol] | several | - | ABCA1 | -
MAR00278: transport of nonadecylic acid (cytosol to extracellular) | nonadecylic acid [extracellular] -> nonadecylic acid [cytosol] | several | - | SLC27A6 or FABP3 or SLC27A1 or CD36 or SLC27A3 or FABP2 or FABP1 or FABP7 or FABP5 or SLC27A4 or FABP6 or FABP4 or FABP12 or FABP9 | -
MAR09786: transport of oleate (cytosol to lysosome) | oleate [lysosome] -> oleate [cytosol] | several | - | - | -
MAR00265: transport of oleate (cytosol to extracellular) | ATP [cytosol] + H2O [cytosol] + oleate [cytosol] -> ADP [cytosol] + H+ [cytosol] + oleate [extracellular] + Pi [cytosol] | several | - | ABCA1 | 16858612
MAR00262: transport of oleate (cytosol to extracellular) | oleate [extracellular] -> oleate [cytosol] | several | - | SLC27A6 or FABP3 or SLC27A1 or CD36 or SLC27A3 or FABP2 or FABP1 or FABP7 or FABP5 or SLC27A4 or FABP6 or FABP4 or FABP12 or FABP9 | 12883891, 12856180, 11023036, 1554704, 18021224, 4553030, 793184, 8725559, 8781017, 12739169
MAR07156: Uptake of Octadecenoate | ATP [cytosol] + CoA [cytosol] + oleate [extracellular] -> AMP [cytosol] + oleoyl-CoA [cytosol] + PPi [cytosol] | several | - | SLC27A4 | 10518211, 20086080, 12856180, 26635907
MAR01562: Fatty Acid Intracellular Transport | oleoyl-CoA [cytosol] <-> oleoyl-CoA [peroxisome] | several | - | - | -
MAR02377: Postulated Transport Reaction | oleoyl-CoA [cytosol] <-> oleoyl-CoA [mitochondria] | several | 2.3.1.86 | - | -
MAR08940: transport of oleate (cytosol to extracellular) | Na+ [extracellular] + oleate [extracellular] -> Na+ [cytosol] + oleate [cytosol] | several | 6.2.1.- | SLC27A6 or SLC27A1 or SLC27A3 or SLC27A4 | -
MAR09787: transport of omega-3-arachidonic acid (cytosol to lysosome) | omega-3-arachidonic acid [lysosome] -> omega-3-arachidonic acid [cytosol] | several | - | - | -
MAR00359: transport of omega-3-arachidonic acid (cytosol to extracellular) | ATP [cytosol] + H2O [cytosol] + omega-3-arachidonic acid [cytosol] -> ADP [cytosol] + H+ [cytosol] + omega-3-arachidonic acid [extracellular] + Pi [cytosol] | several | - | - | -
MAR00356: transport of omega-3-arachidonic acid (cytosol to extracellular) | omega-3-arachidonic acid [extracellular] -> omega-3-arachidonic acid [cytosol] | several | - | SLC27A6 or FABP3 or SLC27A1 or CD36 or SLC27A3 or FABP2 or FABP1 or FABP7 or FABP5 or SLC27A4 or FABP6 or FABP4 or FABP12 or FABP9 | -
MAR09788: transport of palmitate (cytosol to lysosome) | palmitate [lysosome] -> palmitate [cytosol] | several | - | - | -
MAR09789: transport of palmitolate (cytosol to lysosome) | palmitolate [lysosome] -> palmitolate [cytosol] | several | - | - | -
MAR09790: transport of pentadecylic acid (cytosol to lysosome) | pentadecylic acid [lysosome] -> pentadecylic acid [cytosol] | several | - | - | -
MAR00215: transport of pentadecylic acid (cytosol to extracellular) | ATP [cytosol] + H2O [cytosol] + pentadecylic acid [cytosol] -> ADP [cytosol] + H+ [cytosol] + pentadecylic acid [extracellular] + Pi [cytosol] | several | - | - | -
MAR00212: transport of pentadecylic acid (cytosol to extracellular) | pentadecylic acid [extracellular] -> pentadecylic acid [cytosol] | several | - | SLC27A6 or FABP3 or SLC27A1 or CD36 or SLC27A3 or FABP2 or FABP1 or FABP7 or FABP5 or SLC27A4 or FABP6 or FABP4 or FABP12 or FABP9 | -
MAR09791: transport of physeteric acid (cytosol to lysosome) | physeteric acid [lysosome] -> physeteric acid [cytosol] | several | - | - | -
MAR00211: transport of physeteric acid (cytosol to extracellular) | ATP [cytosol] + H2O [cytosol] + physeteric acid [cytosol] -> ADP [cytosol] + H+ [cytosol] + physeteric acid [extracellular] + Pi [cytosol] | several | - | ABCA1 | -
MAR00208: transport of physeteric acid (cytosol to extracellular) | physeteric acid [extracellular] -> physeteric acid [cytosol] | several | - | SLC27A6 or FABP3 or SLC27A1 or CD36 or SLC27A3 or FABP2 or FABP1 or FABP7 or FABP5 or SLC27A4 or FABP6 or FABP4 or FABP12 or FABP9 | -
MAR09792: transport of stearate (cytosol to lysosome) | stearate [lysosome] -> stearate [cytosol] | several | - | - | -
MAR00253: transport of stearate (cytosol to extracellular) | ATP [cytosol] + H2O [cytosol] + stearate [cytosol] -> ADP [cytosol] + H+ [cytosol] + Pi [cytosol] + stearate [extracellular] | several | - | ABCA1 | 16858612
MAR00248: transport of stearate (cytosol to extracellular) | stearate [extracellular] -> stearate [cytosol] | several | - | SLC27A6 or FABP3 or SLC27A1 or CD36 or SLC27A3 or FABP2 or FABP1 or FABP7 or FABP5 or SLC27A4 or FABP6 or FABP4 or FABP12 or FABP9 | 12883891, 12856180, 11023036, 1554704, 18021224, 4553030, 793184, 8725559, 8781017, 12739169
MAR08941: transport of stearate (cytosol to extracellular) | Na+ [extracellular] + stearate [extracellular] -> Na+ [cytosol] + stearate [cytosol] | several | 6.2.1.- | SLC27A1 or SLC27A3 or SLC27A4 | -
MAR08983: Uptake of Octadecanoate (N-C18:0) | ATP [cytosol] + CoA [cytosol] + stearate [extracellular] -> AMP [cytosol] + PPi [cytosol] + stearoyl-CoA [cytosol] | several | - | - | 10518211, 20086080, 12856180, 26635907
MAR01719: Fatty Acid Intracellular Transport | stearoyl-CoA [cytosol] <-> stearoyl-CoA [peroxisome] | several | 2.4.3.7 | - | -
MAR06812: transport of stearoyl-CoA from cytosol to peroxisomes | ATP [cytosol] + H2O [cytosol] + stearoyl-CoA [cytosol] -> ADP [cytosol] + H+ [cytosol] + Pi [cytosol] + stearoyl-CoA [peroxisome] | several | - | ABCD1 | 10856709, 9063439, 11257506
MAR09793: transport of stearidonic acid (cytosol to lysosome) | stearidonic acid [lysosome] -> stearidonic acid [cytosol] | several | - | SLC27A5 | -
MAR00355: transport of stearidonic acid (cytosol to extracellular) | ATP [cytosol] + H2O [cytosol] + stearidonic acid [cytosol] -> ADP [cytosol] + H+ [cytosol] + Pi [cytosol] + stearidonic acid [extracellular] | several | - | - | -
MAR00352: transport of stearidonic acid (cytosol to extracellular) | stearidonic acid [extracellular] -> stearidonic acid [cytosol] | several | - | SLC27A6 or FABP3 or SLC27A1 or CD36 or SLC27A3 or FABP2 or FABP1 or FABP7 or FABP5 or SLC27A4 or FABP6 or FABP4 or FABP12 or FABP9 | -
MAR09794: transport of tricosanoic acid (cytosol to lysosome) | tricosanoic acid [lysosome] -> tricosanoic acid [cytosol] | several | - | - | -
MAR00329: transport of tricosanoic acid (cytosol to extracellular) | ATP [cytosol] + H2O [cytosol] + tricosanoic acid [cytosol] -> ADP [cytosol] + H+ [cytosol] + Pi [cytosol] + tricosanoic acid [extracellular] | several | - | ABCA1 | -
MAR00326: transport of tricosanoic acid (cytosol to extracellular) | tricosanoic acid [extracellular] -> tricosanoic acid [cytosol] | several | - | SLC27A6 or FABP3 or SLC27A1 or CD36 or SLC27A3 or FABP2 or FABP1 or FABP7 or FABP5 or SLC27A4 or FABP6 or FABP4 or FABP12 or FABP9 | -
MAR09795: transport of tridecylic acid (cytosol to lysosome) | tridecylic acid [lysosome] -> tridecylic acid [cytosol] | several | - | - | -
MAR00194: transport of tridecylic acid (cytosol to extracellular) | ATP [cytosol] + H2O [cytosol] + tridecylic acid [cytosol] -> ADP [cytosol] + H+ [cytosol] + Pi [cytosol] + tridecylic acid [extracellular] | several | - | ABCA1 | -
MAR00191: transport of tridecylic acid (cytosol to extracellular) | tridecylic acid [extracellular] -> tridecylic acid [cytosol] | several | - | SLC27A6 or FABP3 or SLC27A1 or CD36 or SLC27A3 or FABP2 or FABP1 or FABP7 or FABP5 or SLC27A4 or FABP6 or FABP4 or FABP12 or FABP9 | -
MAR09796: transport of ximenic acid (cytosol to lysosome) | ximenic acid [lysosome] -> ximenic acid [cytosol] | several | - | - | -
MAR00347: transport of ximenic acid (cytosol to extracellular) | ATP [cytosol] + H2O [cytosol] + ximenic acid [cytosol] -> ADP [cytosol] + H+ [cytosol] + Pi [cytosol] + ximenic acid [extracellular] | several | - | - | -
MAR00344: transport of ximenic acid (cytosol to extracellular) | ximenic acid [extracellular] -> ximenic acid [cytosol] | several | - | SLC27A6 or FABP3 or SLC27A1 or CD36 or SLC27A3 or FABP2 or FABP1 or FABP7 or FABP5 or SLC27A4 or FABP6 or FABP4 or FABP12 or FABP9 | -
MAR09820: Transport of 2-Phospho-D-Glycerate | 2-phospho-D-glycerate [extracellular] <-> 2-phospho-D-glycerate [cytosol] | several | - | - | -
MAR09822: Transport of Choline Phosphate | phosphocholine [extracellular] <-> phosphocholine [cytosol] | several | - | - | -
MAR08243: transport of phosphocholine (cytosol to Golgi apparatus) | phosphocholine [cytosol] <-> phosphocholine [Golgi apparatus] | several | - | - | -
MAR08244: transport of phosphocholine (cytosol to lysosome) | phosphocholine [cytosol] <-> phosphocholine [lysosome] | several | - | - | -
MAR12097: Choline Phosphate Intracellular Transport | phosphocholine [cytosol] <-> phosphocholine [nucleus] | several | - | - | -
MAR09823: Transport of Cystine | L-cystathionine [extracellular] <-> L-cystathionine [cytosol] | several | - | - | -
MAR03921: transport of L-cystathionine (cytosol to mitochondria) | L-cystathionine [cytosol] <-> L-cystathionine [mitochondria] | several | - | - | -
MAR09825: Transport of Dihydroxyacetone Phosphate | DHAP [extracellular] <-> DHAP [cytosol] | several | - | - | -
MAR04393: transport of DHAP (cytosol to peroxisome) | DHAP [cytosol] <-> DHAP [peroxisome] | several | - | PXMP2 | 17045662, 19352492
MAR09826: Transport of Dimethylglycine | dimethylglycine [extracellular] <-> dimethylglycine [cytosol] | several | - | - | -
MAR08438: transport of dimethylglycine (cytosol to mitochondria) | dimethylglycine [cytosol] <-> dimethylglycine [mitochondria] | several | - | - | -
MAR09828: Transport of Fumarate | fumarate [extracellular] <-> fumarate [cytosol] | several | - | - | -
MAR03971: transport of fumarate (cytosol to mitochondria) | fumarate [cytosol] + Pi [mitochondria] -> fumarate [mitochondria] + Pi [cytosol] | several | - | SLC25A10 | -
MAR09829: Transport of Glycerophosphocholine | sn-glycerol-3-PC [extracellular] <-> sn-glycerol-3-PC [cytosol] | several | - | - | -
MAR09830: Transport of D-Glucuronate | glucuronate [extracellular] <-> glucuronate [cytosol] | several | - | - | -
MAR08886: transport of glucuronate (cytosol to endoplasmic reticulum) | glucuronate [cytosol] -> glucuronate [endoplasmic reticulum] | several | - | - | -
MAR08887: transport of glucuronate (cytosol to lysosome) | glucuronate [cytosol] + H+ [cytosol] <-> glucuronate [lysosome] + H+ [lysosome] | several | - | SLC17A5 | -
MAR09833: Transport of Xanthine | xanthine [extracellular] <-> xanthine [cytosol] | several | - | - | -
MAR04647: transport of xanthine (cytosol to peroxisome) | xanthine [cytosol] <-> xanthine [peroxisome] | several | - | PXMP2 | 19352492
MAR09834: Transport of XMP | xanthosine-5-phosphate [extracellular] <-> xanthosine-5-phosphate [cytosol] | several | - | - | -
MAR09835: Transport of Xanthosine | xanthosine [extracellular] <-> xanthosine [cytosol] | several | - | - | -
MAR09836: Transport of 3-Phospho-D-Glycerate | 3-phospho-D-glycerate [extracellular] <-> 3-phospho-D-glycerate [cytosol] | several | - | - | -
MAR04367: transport of 3-phospho-D-glycerate (cytosol to mitochondria) | 3-phospho-D-glycerate [cytosol] <-> 3-phospho-D-glycerate [mitochondria] | several | - | - | 4358819
MAR09837: Transport of UDP-Glucuronate | UDP-glucuronate [extracellular] <-> UDP-glucuronate [cytosol] | several | - | - | -
MAR07568: hyaluronan synthase (UDP-glucuronate) | UDP-glucuronate [cytosol] + UDP-N-acetylglucosamine [cytosol] -> 2 H+ [cytosol] + hyaluronan biosynthesis, precursor 1 [extracellular] + 2 UDP [cytosol] | several | 2.4.1.212 | HAS3 or HAS1 or HAS2 | -
MAR07569: hyaluronan synthase (hyaluronan biosynthesis, precursor 1) | hyaluronan biosynthesis, precursor 1 [extracellular] + UDP-glucuronate [cytosol] + UDP-N-acetylglucosamine [cytosol] -> 2 H+ [cytosol] + hyaluronate [extracellular] + 2 UDP [cytosol] | several | 2.4.1.212 | HAS3 or HAS1 or HAS2 | -
MAR07570: transport of hyaluronate (extracellular to lysosome) | hyaluronate [extracellular] -> hyaluronate [lysosome] | several | - | - | -
MAR09839: Transport of Glycerophosphoric Acid | sn-glycerol-3-phosphate [extracellular] <-> sn-glycerol-3-phosphate [cytosol] | several | - | - | -
MAR05414: transport of sn-glycerol-3-phosphate (cytosol to peroxisome) | sn-glycerol-3-phosphate [cytosol] <-> sn-glycerol-3-phosphate [peroxisome] | several | - | PXMP2 | 17045662, 19352492
MAR06389: transport of sn-glycerol-3-phosphate (cytosol to mitochondria) | Pi [mitochondria] + sn-glycerol-3-phosphate [cytosol] -> Pi [cytosol] + sn-glycerol-3-phosphate [mitochondria] | several | - | - | 12811562
MAR08891: transport of sn-glycerol-3-phosphate (cytosol to mitochondria) | sn-glycerol-3-phosphate [cytosol] -> sn-glycerol-3-phosphate [mitochondria] | several | - | - | -
MAR09958: Formation of Glycerol-3-Phosphate | Glycerol 2-Phosphate <-> sn-glycerol-3-phosphate | cytosol | 3.1.1.4 | - | 182119, 3829393
MAR09840: Transport of Nicotinate D-Ribonucleotide | nicotinate ribonucleotide [extracellular] <-> nicotinate ribonucleotide [cytosol] | several | - | - | -
MAR04275: transport of nicotinate ribonucleotide (cytosol to nucleus) | nicotinate ribonucleotide [cytosol] <-> nicotinate ribonucleotide [nucleus] | several | - | - | -
MAR09841: Transport of Orotidylic Acid | orotidine-5-phosphate [extracellular] <-> orotidine-5-phosphate [cytosol] | several | - | - | -
MAR09899: Heme Transport by ABCg2 | ATP [cytosol] + H2O [cytosol] + heme [cytosol] -> ADP [cytosol] + H+ [cytosol] + heme [extracellular] + Pi [cytosol] | several | - | ABCG2 | -
MAR09906: Bile Acid Transport by ABCa8 | ATP [cytosol] + H2O [cytosol] + taurocholate [extracellular] -> ADP [cytosol] + H+ [cytosol] + Pi [cytosol] + taurocholate [cytosol] | several | - | ABCA8 | -
MAR09911: Transport of L-Arginosuccinic Acid | argininosuccinate [cytosol] -> argininosuccinate [extracellular] | several | - | - | -
MAR09913: Transport of O-Propanoylcarnitine | Na+ [cytosol] + O-propanoylcarnitine [cytosol] -> Na+ [extracellular] + O-propanoylcarnitine [extracellular] | several | - | SLC22A5 | -
MAR10367: Transport of O-Propanoylcarnitine, Sodium Symport | O-propanoylcarnitine [cytosol] <-> O-propanoylcarnitine [extracellular] | several | - | - | -
MAR09929: Transport of Azelaic Acid (C08261, Azelate), Extracellular | azelaic acid [cytosol] <-> azelaic acid [extracellular] | several | - | - | -
MAR09955: Secretion of 3-Methyl-Thio-Propionate | 3-Methyl-Thio-Propionate [cytosol] -> 3-Methyl-Thio-Propionate [extracellular] | several | 3.1.1.3 | - | 3899101, 3085650, 1770796, 3689352
MAR09957: Transport of Elaidic Carnitine, Sodium Symport | (9E)-octadecenoylcarnitine [cytosol] + Na+ [cytosol] <-> (9E)-octadecenoylcarnitine [extracellular] + Na+ [extracellular] | several | 3.1.1.4 | - | -
MAR10178: Transport of Elaidic Carnitine by Diffusion | (9E)-octadecenoylcarnitine [cytosol] <-> (9E)-octadecenoylcarnitine [extracellular] | several | - | - | -
MAR09960: Transport of Phenyl Lactate | H+ [cytosol] + Phenyllactate [cytosol] <-> H+ [extracellular] + Phenyllactate [extracellular] | several | 3.1.1.4 | - | -
MAR09965: Transport of 21-Hydroxypregnenolone, Active Transport | 21-hydroxypregnenolone [cytosol] + ATP [cytosol] + H2O [cytosol] -> 21-hydroxypregnenolone [extracellular] + ADP [cytosol] + H+ [cytosol] + Pi [cytosol] | several | 3.1.1.4 | - | -
MAR09966: Transport of 21-Hydroxypregnenolone, Diffusion | 21-hydroxypregnenolone [cytosol] <-> 21-hydroxypregnenolone [extracellular] | several | 3.1.1.4 | - | -
MAR09968: Transport of 3- (4-Hydroxyphenyl)Lactate | 4-hydroxyphenyllactate [cytosol] + H+ [cytosol] <-> 4-hydroxyphenyllactate [extracellular] + H+ [extracellular] | several | 3.1.1.4 | - | -
MAR09970: transport of 3-(3-Hydroxy-Phenyl)Propionate Hydroxy... (cytosol to extracellular) | 3-(3-Hydroxy-Phenyl)Propionate Hydroxy Derivative Glucuronide [cytosol] <-> 3-(3-Hydroxy-Phenyl)Propionate Hydroxy Derivative Glucuronide [extracellular] | several | 3.1.1.4 | - | 11375750
MAR09972: Transpot of 3-Hydroxypropionate | hydracrylate [cytosol] <-> hydracrylate [extracellular] | several | 3.1.1.4 | - | -